iAN1128_hydrogen (SBGlab/PROMICON): Fructose and mannose metabolism
Organism: an organism or community that the file does not name
6 reactions and 7 genes.
The model file names no subsystems; reactions are grouped by the subsystem or pathway that their identifiers have in BiGG, VMH, KEGG or MetaCyc, so a group may be only a fragment of its pathway.

- Phosphoenolpyruvate [cytosol] + D-Fructose [periplasm] -> D-Fructose1-phosphate [cytosol] + Pyruvate [cytosol]. D-fructose transport via PEP:Pyr PTS, encoded by RPA0355.
- D-Fructose1-phosphate <-> Glyceronephosphate + D-Glyceraldehyde in the cytosol. D-Fructose 1-phosphate D-glyceraldehyde-3-phosphate-lyase, encoded by RPA0940 or RPA4642.
- ATP + D-Fructose1-phosphate -> ADP + D-Fructose1,6-bisphosphate + H in the cytosol. ATPD-fructose-1-phosphate 6-phosphotransferase, encoded by RPA0379.
- Phosphoenolpyruvate [cytosol] + D-Mannose [periplasm] -> D-Mannose6-phosphate [cytosol] + Pyruvate [cytosol]. D-Mannose transport via PEP:Pyr PTS, encoded by RPA0355.
- D-Mannose6-phosphate <-> D-Mannose1-phosphate in the cytosol. D-Mannose 6-phosphate 1,6-phosphomutase, encoded by RPA3321.
- GTP + D-Mannose1-phosphate + H <-> Diphosphate + GDP-mannose in the cytosol. GTPalpha-D-mannose-1-phosphate guanylyltransferase, encoded by RPA3322 or RPA3919.